Pathway: Starch and sucrose metabolism - Rhizobium sp. SL42
KEGG pathway rhiu00500
Organism: Rhizobium sp. SL42 (Prokaryotes > Bacteria > Alphaproteobacteria > Rhizobium)
Projected from a reference pathway through KEGG orthologs, so not all of it need apply to this organism.
Only part of this genome's gene assignments is listed here.
Class: Metabolism > Carbohydrate metabolism

Reactions
  D-Glucose 1-phosphate => ADP-glucose. ATP + D-Glucose 1-phosphate <=> Diphosphate + ADP-glucose (R00948, EC 2.7.7.27). Catalysed by glucose-1-phosphate adenylyltransferase: glgC (IM739_17645).
  D-Glucose 1-phosphate <=> D-Glucose 6-phosphate (R08639, EC 5.4.2.2). Catalysed by phosphoglucomutase: IM739_17655.
  Cellobiose => D-Glucose. Cellobiose + H2O <=> 2 D-Glucose (R00306, EC 3.2.1.21). Catalysed by beta-glucosidase: IM739_17900.
  Cellodextrin => Cellobiose + D-Glucose. Cellodextrin + (n-2) H2O <=> (n-2) D-Glucose + Cellobiose (R02887, EC 3.2.1.21). Catalysed by beta-glucosidase: IM739_17900.
  beta-D-Glucoside => D-Glucose. beta-D-Glucoside + H2O <=> D-Glucose + ROH (R03527, EC 3.2.1.21). Catalysed by beta-glucosidase: IM739_17900.

Modules complete in this genome
  Glycogen biosynthesis, glucose-1P => glycogen/starch (M00854)
